One subsystem of 326523.5 (emmamglass/ProbioticsAndWomensHealth), a genome-scale metabolic model of Neisseria zoodegmatis: 3 reactions and 4 genes.
The model file names no subsystems; reactions are grouped by the subsystem or pathway that their identifiers have in BiGG, VMH, KEGG or MetaCyc, so a group may be only a fragment of its pathway.
Identifiers like dar:Daro_3329 are KEGG genes, often of other species, which seem to stand in for this genome's matching genes.

reaction | equation | compartment | EC | gene rule | PMID
NIT2 (NITRILASE 2) | PACT + NH3 => Benzyl cyanide + 2 H2O + H+ | cytosol | 3.5.5.1 | dar:Daro_3329 | -
rxn03704 | 3-Vinylcatechol + O2 => 2-Hydroxy-6-oxoocta-2,4,7-trienoate + H+ | cytosol | 1.13.11.2 | nzo:SAMEA4504057_0448 | -
Acrylamidase | Acrylamide + H2O => Acrylate + NH3 | cytosol | 3.5.1.4 | lagg:B0E33_10030 or vei:Veis_0353 | -

Subsystem: Styrene degradation